BPE_RA12 (Devlin-Moyer/macaw): Cysteine and methionine metabolism
Organism: an organism or community that the file does not name
21 reactions and 19 genes.

1. ATP:L-methionine S-adenosyltransferase, EC 2.5.1.6
   Orthophosphate + Diphosphate + S-Adenosyl-L-methionine <=> H2O + ATP + L-Methionine  (system)
   Genes: BP3071

2. 5-Methyltetrahydrofolate:L-homocysteine S-methyltransferase, EC 2.1.1.13
   L-Homocysteine + 5-Methyltetrahydrofolate <=> L-Methionine + Tetrahydrofolate  (system)
   Genes: BP3594

3. 5-Methyltetrahydropteroyltri-L-glutamate:L-homocysteine S-methyltransferase, EC 2.1.1.14
   L-Homocysteine + 5-Methyltetrahydropteroyltri-L-glutamate <=> L-Methionine + Tetrahydropteroyltri-L-glutamate  (system)
   Genes: BP2543

4. 2-keto-4-methylthiobutyrate transamination, EC 2.6.1.5, 2.6.1.57
   L-Glutamate + 4-Methylthio-2-oxobutanoic acid <=> 2-Oxoglutarate + L-Methionine  (system)
   Genes: BP1795 or BP2858

5. L-cysteine:2-oxoglutarate aminotransferase, EC 2.6.1.1
   2-Oxoglutarate + L-Cysteine <=> Glutamate + Mercaptopyruvate  (system)
   Genes: BP1185

6. 3-Mercaptolactate:NAD+ oxidoreductase, EC 1.1.1.27
   NADH + H+ + Mercaptopyruvate => NAD+ + 3-Mercaptolactate  (system)
   Genes: BP0379

7. 3-Mercaptopyruvate:cyanide sulfurtransferase, EC 2.8.1.2
   Sulfite + Mercaptopyruvate <=> Pyruvate + Thiosulfate  (system)
   Genes: BP2280

8. L-cysteine hydrogen-sulfide-lyase (deaminating; pyruvate-forming), EC 4.4.1.1, 4.4.1.8, 4.4.1.28
   H2O + L-Cysteine <=> Ammonia + Pyruvate + Hydrogen sulfide  (system)
   Genes: BP0112 or BP0815

9. L-cystathionine L-homocysteine-lyase (deaminating; pyruvate-forming), EC 4.4.1.8
   H2O + L-Cystathionine <=> Ammonia + Pyruvate + L-Homocysteine  (system)
   Genes: BP0112 or BP0815

10. S-Adenosyl-L-homocysteine hydrolase, EC 3.3.1.1
   H2O + S-Adenosyl-L-homocysteine <=> L-Homocysteine + Adenosine  (system)
   Genes: BP3068

11. O3-acetyl-L-serine:hydrogen-sulfide 2-amino-2-carboxyethyltransferase;, EC 2.5.1.47, 2.5.1.65
   Hydrogen sulfide + O-Acetyl-L-serine <=> Acetate + L-Cysteine  (system)
   Genes: BP0958

12. O3-acetyl-L-serine acetate-lyase (adding hydrogen sulfide), EC 2.5.1.47
   Thiosulfate + O-Acetyl-L-serine => Acetate + S-Sulfo-L-cysteine  (system)
   Genes: BP0958

13. L-cysteate:2-oxoglutarate aminotransferase, EC 2.6.1.1
   2-Oxoglutarate + L-Cysteate <=> L-Glutamate + 3-Sulfopyruvate  (system)
   Genes: BP1185

14. 3-sulfino-L-alanine:2-oxoglutarate aminotransferase, EC 2.6.1.1
   2-Oxoglutarate + 3-Sulfino-L-alanine <=> L-Glutamate + 3-Sulfinylpyruvate  (system)
   Genes: BP1185

15. 2-aminobutanoate:2-oxoglutarate aminotransferase, EC 2.6.1.42
   2-Oxoglutarate + (S)-2-Aminobutanoate <=> L-Glutamate + 2-Oxobutanoate  (system)
   Genes: BP3398 or BP3571

16. (2R)-3-sulfolactate:NAD+ oxidoreductase, EC 1.1.1.37, 1.1.1.337
   NAD+ + (2R)-3-Sulfolactate <=> NADH + H+ + 3-Sulfopyruvate  (system)
   Genes: BP2365

17. acetyl-CoA:L-serine O-acetyltransferase, EC 2.3.1.30
   Acetyl-CoA + L-Serine <=> CoA + O-Acetyl-L-serine  (system)
   Genes: BP1972

18. Acetyl-CoA:L-homoserine O-acetyltransferase, EC 2.3.1.31
   Acetyl-CoA + L-Homoserine <=> CoA + O-Acetyl-L-homoserine  (system)
   Genes: BP0047

19. L-methionine:oxidized-thioredoxin S-oxidoreductase, EC 1.8.4.13, 1.8.4.14
   Thioredoxin + L-Methionine S-oxide => H2O + L-Methionine + Thioredoxin disulfide  (system)
   Genes: BP3686

20. L-Cystine L-Cysteine-lyase (deaminating), EC 4.4.1.1, 4.4.1.8
   H2O + L-Cystine => Ammonia + Pyruvate + Thiocysteine  (system)
   Genes: BP0112 or BP0815

21. gamma-L-glutamyl-L-2-aminobutyrate:glycine ligase (ADP-forming), EC 6.3.2.3
   ATP + Glycine + gamma-L-Glutamyl-L-2-aminobutyrate <=> ADP + Orthophosphate + Ophthalmate  (system)
   Genes: BP1499